KBase model GCF_000019345.1: Ubiquinone and other terpenoid-quinone biosynthesis
Organism: Ureaplasma parvum serovar 3 str. ATCC 27815
13 reactions.
The model file names no subsystems; reactions are grouped by the subsystem or pathway that their identifiers have in BiGG, VMH, KEGG or MetaCyc, so a group may be only a fragment of its pathway.

reaction | equation | compartment | EC | gene rule | PMID
4-Coumarate:CoA ligase (AMP-forming) | PPi + AMP + H+ + 4-Coumaroyl-CoA => ATP + CoA + 4-Coumarate | cytosol | 6.2.1.12 | - | -
trans-cinnamate,NADPH:oxygen oxidoreductase (4-hydroxylating) | H2O + NADP + 4-Coumarate => NADPH + O2 + H+ + (E)-Cinnamate | cytosol | 1.14.13.11 | - | -
(1R,6R)-6-hydroxy-2-succinylcyclohexa-2,4-diene-1-carboxylate hydrolyase (2-succinylbenzoate-forming) | SHCHC => H2O + Succinylbenzoate | cytosol | 4.2.1.113 | - | -
O-Succinylbenzoate:CoA ligase (AMP-forming) | ATP + CoA + Succinylbenzoate => PPi + AMP + H+ + Succinylbenzoyl-CoA | cytosol | 6.2.1.26 | - | -
O-Succinylbenzoyl-CoA 1,4-dihydroxy-2-naphthoate-lyase | Succinylbenzoyl-CoA => CoA + 1-4-Dihydroxy-2-naphthoate | cytosol | 4.1.3.36 | - | -
S-adenosyl-L-methionine:3-(all-trans-octaprenyl)benzene-1,2-diol 2-O-methyltransferase | S-Adenosyl-L-methionine + 2-Octaprenyl-6-hydroxyphenol => S-Adenosyl-homocysteine + H+ + 2-Octaprenyl-6-methoxyphenol | cytosol | 2.1.1.222 | - | -
all-trans-octaprenyl-diphosphate:4-hydroxybenzoate 3-octaprenyltransferase | 4-Hydroxybenzoate + Farnesylfarnesylgeraniol => PPi + H+ + 3-Octaprenyl-4-hydroxybenzoate | cytosol | 2.5.1.-, 2.5.1.39 | - | -
3-octaprenyl-4-hydroxybenzoate carboxy-lyase | H+ + 3-Octaprenyl-4-hydroxybenzoate => CO2 + 2-Octaprenylphenol | cytosol | 4.1.1.- | - | -
rxn03397_c0 | S-Adenosyl-L-methionine + 2-Octaprenyl-6-methoxy-1,4-benzoquinone => S-Adenosyl-homocysteine + H+ + 2-Octaprenyl-3-methyl-6-methoxy-1,4-benzoquinone | cytosol | 2.1.1.201 | - | -
2-Octaprenyl-3-methyl-6-methoxy-1,4-benzoquinone ,NADPH2:oxygen oxidoreductase | NADPH + O2 + H+ + 2-Octaprenyl-3-methyl-6-methoxy-1,4-benzoquinone => H2O + NADP + 2-Octaprenyl-3-methyl-5-hydroxy-6-methoxy-1,4-benzoquinone | cytosol | 1.14.13.- | - | -
3-demethylubiquinone-9 3-o-methyltransferase | S-Adenosyl-L-methionine + 2-Octaprenyl-3-methyl-5-hydroxy-6-methoxy-1,4-benzoquinone => S-Adenosyl-homocysteine + H+ + Ubiquinone-8 | cytosol | 2.1.1.64 | - | -
chorismate pyruvate-lyase (4-hydroxybenzoate-forming) | Pyruvate + 4-Hydroxybenzoate => Chorismate | cytosol | 4.1.3.40 | - | -
Chorismate hydroxymutase | Chorismate => Isochorismate | cytosol | 5.4.4.2, 5.4.99.6 | - | -